One subsystem of Path2Models BMID000000142544, a genome-scale metabolic model of Chlamydia trachomatis serovar E (strain Sweden2): 5 reactions and 2 genes.
The model assigns no subsystems; reactions are grouped by the KEGG pathway of their KEGG reaction, so a group may be only a fragment of its pathway. Arrows are two-way because the pipeline did not curate directions.

- H(+) + D-tagatose 1,6-bisphosphate + ADP ⇌ ATP + D-tagatofuranose 6-phosphate(2-) in the intracellular. ATP:D-tagatose-6-phosphate 1-phosphotransferase (EC 2.7.1.11, 2.7.1.144, 2.7.1.145, 2.7.1.56), encoded by SW2_2061.
- 2 H(+) + D-tagatose 1,6-bisphosphate + CDP ⇌ CTP(3-) + D-tagatofuranose 6-phosphate(2-) in the intracellular. CTP:D-Tagatose 6-phosphate 1-phosphotransferase (EC 2.7.1.11), encoded by SW2_2061.
- 2 H(+) + D-tagatose 1,6-bisphosphate + UDP ⇌ UTP (3-) + D-tagatofuranose 6-phosphate(2-) in the intracellular. UTP:D-Tagatose 6-phosphate 1-phosphotransferase (EC 2.7.1.11), encoded by SW2_2061.
- 2 H(+) + D-tagatose 1,6-bisphosphate + IDP ⇌ ITP(3-) + D-tagatofuranose 6-phosphate(2-) in the intracellular. ITP:D-Tagatose 6-phosphate 1-phosphotransferase (EC 2.7.1.11), encoded by SW2_2061.
- alpha-D-glucose 6-phosphate(2-) ⇌ alpha-D-glucose 1-phosphate(2-) in the intracellular. alpha-D-Glucose 1-phosphate 1,6-phosphomutase (EC 5.4.2.10, 5.4.2.2, 5.4.2.5, 5.4.2.6, 5.4.2.8), encoded by MetaCyc_GJU4_309_MONOMER.

Genes: SW2_2061, MetaCyc_GJU4_309_MONOMER

Subsystem: Galactose metabolism